Starch and sucrose metabolism in Staphylococcus aureus M0326
Subsystem of AGORA2 Staphylococcus aureus M0326, a genome-scale metabolic model of Staphylococcus aureus M0326, version 2.01. It holds 5 reactions and 3 genes.

- H2O + Sucrose 6-phosphate -> D-Fructose + D-Glucose 6-phosphate in the cytosol. beta-fructofuranosidase (EC 3.2.1.26), no gene assigned.
- H2O + Maltose -> 2 D-glucose in the cytosol. Alpha-Glucosidase (EC 3.2.1.20), encoded by SYE_RS09335.
- H2O + Maltose 6-phosphate -> D-Glucose 6-phosphate + D-glucose in the cytosol. maltose-6-phosphate hydrolase (EC 3.2.1.122), no gene assigned.
- Acetyl-CoA + Maltose <-> Acetyl-maltose + CoA in the cytosol. maltose O-acetyltransferase (EC 2.3.1.79), encoded by SYE_RS14635.
- H2O + alpha,alpha-Trehalose 6-phosphate -> D-Glucose 6-phosphate + D-glucose in the cytosol. trehalose-6-phosphate hydrolase (EC 3.2.1.93), encoded by SYE_RS17540.